One subsystem of AGORA2 Bacillus cereus VD021, a genome-scale metabolic model of Bacillus cereus VD021, version 2.01: 14 reactions and 28 genes.

- N-acetyl-D-glucosamine 6-phosphate(2-) <-> N-Acetyl-D-glucosamine 1-phosphate in the cytosol. Phosphoacetylglucosamine Mutase (EC 5.4.2.3), encoded by WP_016100664.1 or IIC_RS01835.
- N-Acetyl-D-glucosamine 1-phosphate + H+ + UTP -> Diphosphate + UDP-N-acetyl-alpha-D-glucosamine(2-) in the cytosol. UDP-N-Acetylglucosamine Diphosphorylase (EC 2.7.7.23), encoded by 1053224.3.4252_5_4.peg.
- UDP-N-acetyl-alpha-D-glucosamine(2-) <-> UDP-N-acetyl-D-mannosamine in the cytosol. UDP-N-acetylglucosamine 2-epimerase (EC 5.1.3.14), encoded by IIC_RS19930 or WP_002034751.1.
- UDP-N-acetyl-D-mannosamine + Undecaprenyl diphospho N-acetyl-glucosamine <-> N-Acetyl-beta-D-mannosaminyl-1,4-N-acetyl-D- glucosaminyldiphosphoundecaprenol + H+ + UDP in the cytosol. beta-1,4-N-acetylmannosaminyltransferase (EC 2.4.1.187), encoded by IIC_RS21030.
- H2O + 2 NAD+ + UDP-N-acetyl-D-mannosamine -> 3 H+ + 2 NADH + UDP-N-acetyl-D-mannosaminouronate in the cytosol. UDP-N-acetyl-D-mannosamine oxidoreductase (EC 1.1.1.336), encoded by IIC_RS20255 or WP_002140284.1 or WP_002130019.1.
- H2O + UDP-N-acetyl-alpha-D-glucosamine(2-) <-> N-acetyl-D-mannosamine + H+ + UDP in the cytosol. UDP-N-acetyl-D-glucosamine 2-epimerase (Hydrolysis) (EC 3.2.1.183, 5.1.3.14, 5.1.3.7), encoded by IIC_RS19930 or WP_002034751.1.
- N-acetyl-D-mannosamine + ATP -> N-acetyl-D-mannosamine 6-phosphate(2-) + ADP + H+ in the cytosol. N-Acetyl-D-Mannosamine Kinase (EC 2.7.1.60), encoded by IIC_RS29360.
- UDP-N-acetyl-alpha-D-glucosamine(2-) <-> UDP-N-acetyl-D-galactosamine(2-) in the cytosol. UDP-N-Acetylglucosamine 4-Epimerase (EC 5.1.3.7), encoded by IIC_RS03810 or IIC_RS20240 or WP_012260542.1 or IIC_RS21190 or IIC_RS23000 or WP_016101837.1 or IIC_RS11675.
- Phosphoenolpyruvate + UDP-N-acetyl-alpha-D-glucosamine(2-) <-> phosphate + UDP-N-acetyl-3-O-(1-carboxyvinyl)-D-glucosamine in the cytosol. UDP-N-acetylglucosamine 1-carboxyvinyltransferase (EC 2.5.1.7), encoded by IIC_RS20615 or WP_002068497.1 or WP_002034893.1 or IIC_RS20375.
- N-acetyl-D-glucosamine 6-phosphate(2-) + H2O -> Acetate + D-Glucosamine 6-phosphate in the cytosol. N-Acetylglucosamine-6-Phosphate Deacetylase (EC 3.5.1.25), encoded by WP_002088433.1 or IIC_RS02000.
- D-Glucosamine 6-phosphate + H2O -> D-Fructose 6-phosphate + Ammonium in the cytosol. Glucosamine-6-Phosphate Deaminase (EC 3.5.99.6), encoded by IIC_RS02005 or WP_016100672.1.
- D-Fructose 6-phosphate + L-glutamine -> D-Glucosamine 6-phosphate + L-glutamate in the cytosol. Glutamine-Fructose-6-Phosphate Transaminase (EC 2.6.1.16), encoded by 1053224.3.5921.peg.
- CDPglucose -> CDP-4-dehydro-6-deoxy-D-glucose + H2O in the cytosol. CDPglucose 4,6-hydro-lyase (EC 4.2.1.45), encoded by WP_016100823.1 or IIC_RS04280.
- UDP-glucosamine <-> UDP-galactosamine in the cytosol. UDPglucosamine 4-epimerase, encoded by WP_016101837.1 or IIC_RS11675 or IIC_RS23000 or WP_012260542.1 or IIC_RS21190 or IIC_RS03810 or IIC_RS20240.

Genes: WP_016100664.1, IIC_RS01835, WP_002088433.1, IIC_RS02000, IIC_RS29360, WP_016100823.1, IIC_RS04280, WP_016101837.1, IIC_RS11675, IIC_RS23000, WP_012260542.1, IIC_RS21190, IIC_RS03810, IIC_RS20240, IIC_RS02005, WP_016100672.1, 1053224.3.5921.peg, IIC_RS21030, IIC_RS20255, WP_002140284.1, WP_002130019.1, IIC_RS19930, WP_002034751.1, IIC_RS20615, WP_002068497.1, WP_002034893.1, IIC_RS20375, 1053224.3.4252_5_4.peg

Subsystem: Aminosugar metabolism